Pyruvate metabolism in Papillibacter cinnamivorans DSM 12816
Subsystem of EMBL GEMs Papillibacter cinnamivorans DSM 12816, a genome-scale metabolic model of Papillibacter cinnamivorans DSM 12816. It holds 5 reactions and 4 genes.
The model file names no subsystems; reactions are grouped by the subsystem or pathway that their identifiers have in BiGG, VMH, KEGG or MetaCyc, so a group may be only a fragment of its pathway.

- Acetate + ATP ⇌ Acetyl phosphate + ADP in the cytosol. Acetate kinase (EC 2.7.2.15), encoded by WP_084235091.1.
- Acetyl-CoA + Phosphate ⇌ Acetyl phosphate + Coenzyme A in the cytosol. Phosphotransacetylase (EC 2.3.1.8), encoded by WP_084235632.1.
- Ethanol + Nicotinamide adenine dinucleotide ⇌ Acetaldehyde + H+ + Nicotinamide adenine dinucleotide - reduced in the cytosol. Alcohol dehydrogenase (ethanol) (EC 1.1.1.71), encoded by WP_084234640.1.
- L-Lactate ⇌ D-Lactate in the cytosol. Lactate racemase (EC 5.1.2.1), encoded by WP_084235274.1.
- H+ [cytosol] + 2 Sodium [cytosol] + Oxaloacetate [cytosol] → CO2 [cytosol] + Pyruvate [cytosol] + 2 Sodium [periplasm]. Oxaloacetate decarboxylase sodium pump, no gene assigned.

Genes: WP_084235091.1, WP_084234640.1, WP_084235274.1, WP_084235632.1